Path2Models BMID000000142780: Valine, leucine and isoleucine degradation
Organism: Fibrella aestuarina BUZ 2
20 reactions and 23 genes.
The model assigns no subsystems; reactions are grouped by the KEGG pathway of their KEGG reaction, so a group may be only a fragment of its pathway. Arrows are two-way because the pipeline did not curate directions.

1. Acetyl-CoA:acetyl-CoA C-acetyltransferase, EC 2.3.1.16, 2.3.1.9
   CoA + acetoacetyl-CoA(4-) <=> 2 acetyl-CoA(4-)  (intracellular)
   Genes: FAES_1605 or FAES_3365
   KEGG R00238

2. (S)-3-hydroxy-3-methylglutaryl-CoA acetoacetate-lyase (acetyl-CoA-forming), EC 4.1.3.4
   acetoacetate + acetyl-CoA(4-) <=> (3S)-3-hydroxy-3-methylglutaryl-CoA(5-)  (intracellular)
   Genes: FAES_1944
   KEGG R01360

3. 3-Hydroxyisopentyl-CoA hydro-lyase, EC 4.2.1.17
   H2O + 3-methylbut-2-enoyl-CoA <=> 3-hydroxyisovaleryl-CoA  (intracellular)
   Genes: FAES_1608 or FAES_4506
   KEGG R04137

4. (2S,3S)-3-Hydroxy-2-methylbutanoyl-CoA hydro-liase, EC 4.2.1.17
   H2O + 2-methylbut-2-enoyl-CoA <=> (2S,3S)-3-hydroxy-2-methylbutanoyl-CoA(4-)  (intracellular)
   Genes: FAES_1608 or FAES_4506
   KEGG R04204

5. (2S,3S)-3-hydroxy-2-methylbutanoyl-CoA:NAD+ oxidoreductase, EC 1.1.1.178, 1.1.1.35
   H(+) + NADH(2-) + 2-methylacetoacetyl-CoA(4-) <=> (2S,3S)-3-hydroxy-2-methylbutanoyl-CoA(4-) + NAD(+)  (intracellular)
   Genes: FAES_1608
   KEGG R04203

6. enzyme N6-(dihydrolipoyl)lysine:NAD+ oxidoreductase, EC 1.8.1.4
   H(+) + NADH(2-) + Enzyme N6-(lipoyl)lysine <=> dihydrolipoylprotein + NAD(+)  (intracellular)
   Genes: FAES_1037 or FAES_1864 or FAES_1865 or FAES_1866 or FAES_2024 or FAES_1145 or FAES_2088 or FAES_4625
   KEGG R07618

7. (S)-2-methylbutanoyl-CoA:enzyme N6-(dihydrolipoyl)lysine S-(2-methylbutanoyl)transferase, EC 2.3.1.168
   dihydrolipoylprotein + 2-methylbutanoyl-CoA <=> CoA + [Dihydrolipoyllysine-residue (2-methylpropanoyl)transferase] S-(2-methylbutanoyl)dihydrolipoyllysine  (intracellular)
   Genes: FAES_1037 or FAES_1864
   KEGG R03174

8. R07604, EC 1.2.4.4
   H(+) + [Dihydrolipoyllysine-residue (2-methylpropanoyl)transferase] S-(2-methylbutanoyl)dihydrolipoyllysine + Thiamine diphosphate <=> 2-Methyl-1-hydroxybutyl-TPP + Enzyme N6-(lipoyl)lysine  (intracellular)
   Genes: FAES_1037 or FAES_1864
   KEGG R07604

9. R07603, EC 1.2.4.4
   2 H(+) + (S)-3-methyl-2-oxovalerate + Thiamine diphosphate <=> CO(2) + 2-Methyl-1-hydroxybutyl-TPP  (intracellular)
   Genes: FAES_1037 or FAES_1864
   KEGG R07603

10. 3-Hydroxy-2-methylpropanoate:NAD+ oxidoreductase, EC 1.1.1.31, 1.1.1.35
   3-hydroxy-2-isobutyrate + NAD(+) <=> H(+) + NADH(2-) + (S)-methylmalonate semialdehyde  (intracellular)
   Genes: FAES_1608
   KEGG R05066

11. L-leucine:NAD+ oxidoreductase (deaminating), EC 1.4.1.9
   H(+) + NADH(2-) + NH4(+) + 4-methyl-2-oxopentanoate <=> L-leucine zwitterion + H2O + NAD(+)  (intracellular)
   Genes: FAES_1627 or FAES_2117 or FAES_5085
   KEGG R01088

12. L-Leucine:2-oxoglutarate aminotransferase, EC 2.6.1.42, 2.6.1.6, 2.6.1.67
   4-methyl-2-oxopentanoate + L-glutamate <=> L-leucine zwitterion + 2-oxoglutarate  (intracellular)
   Genes: FAES_1627 or FAES_2117 or FAES_5085
   KEGG R01090

13. L-Valine:2-oxoglutarate aminotransferase, EC 2.6.1.42, 2.6.1.6
   3-methyl-2-oxobutanoate + L-glutamate <=> L-valine zwitterion + 2-oxoglutarate  (intracellular)
   Genes: FAES_1627 or FAES_2117 or FAES_5085 or FAES_4365
   KEGG R01214

14. L-Isoleucine:2-oxoglutarate aminotransferase, EC 2.6.1.42, 2.6.1.67
   2-oxoglutarate + L-isoleucine zwitterion <=> (S)-3-methyl-2-oxovalerate + L-glutamate  (intracellular)
   Genes: FAES_1627 or FAES_2117 or FAES_5085
   KEGG R02199

15. L-Isoleucine:oxygen oxidoreductase (deaminating), EC 1.4.3.2
   H2O + L-isoleucine zwitterion + dioxygen <=> NH4(+) + hydrogen peroxide + (S)-3-methyl-2-oxovalerate  (intracellular)
   Genes: FAES_1627 or FAES_2117 or FAES_5085
   KEGG R02197

16. L-Valine:NAD+ oxidoreductase(deaminating), EC 1.4.1.23, 1.4.1.9
   H(+) + NADH(2-) + NH4(+) + 3-methyl-2-oxobutanoate <=> L-valine zwitterion + H2O + NAD(+)  (intracellular)
   Genes: FAES_1627 or FAES_2117 or FAES_4365 or FAES_5085
   KEGG R01434

17. (R)-Methylmalonyl-CoA CoA-carbonylmutase, EC 5.4.99.2
   succinyl-CoA(5-) <=> (R)-methylmalonyl-CoA(5-)  (intracellular)
   Genes: FAES_0665 or FAES_2675 or FAES_5495
   KEGG R00833

18. Methylmalonyl-CoA epimerase, EC 5.1.99.1
   (R)-methylmalonyl-CoA(5-) <=> (S)-methylmalonyl-CoA(5-)  (intracellular)
   Genes: FAES_5021
   KEGG R02765

19. Propanoyl-CoA:carbon-dioxide ligase (ADP-forming), EC 6.4.1.3
   H(+) + (S)-methylmalonyl-CoA(5-) + ADP + phosphate <=> ATP + bicarbonate + propionyl-CoA(4-)  (intracellular)
   Genes: FAES_0687 or FAES_2546
   KEGG R01859

20. (S)-3-Hydroxyisobutyryl-CoA hydro-lyase, EC 4.2.1.17
   H2O + methacrylyl-CoA <=> (S)-3-hydroxyisobutyryl-CoA  (intracellular)
   Genes: FAES_1608 or FAES_4506
   KEGG R04224

Genes: FAES_1037, FAES_1864, FAES_1865, FAES_1866, FAES_2024, FAES_1145, FAES_2088, FAES_4625, FAES_1605, FAES_3365, FAES_1944, FAES_1608, FAES_4506, FAES_1627, FAES_2117, FAES_5085, FAES_4365, FAES_0665, FAES_2675, FAES_5495, FAES_5021, FAES_0687, FAES_2546